SRR9206387.asm1 (Gibbons-Lab/2021_microbiome_course_data): Alanine and Aspartate Metabolism
Organism: an organism or community that the file does not name
9 reactions and 13 genes.
The model file names no subsystems; reactions are grouped by the subsystem or pathway that their identifiers have in BiGG, VMH, KEGG or MetaCyc, so a group may be only a fragment of its pathway.

- L-Alanine ⇌ D-Alanine in the cytosol. Alanine racemase (EC 5.1.1.1), encoded by k141_78_57 or k141_85_64.
- 2-Oxoglutarate + L-Alanine ⇌ L-Glutamate + Pyruvate in the cytosol. L-alanine transaminase (EC 2.6.1.2), encoded by k141_35_49 or k141_64_26 or k141_80_198.
- 2-Oxoglutarate + L-Aspartate ⇌ L-Glutamate + Oxaloacetate in the cytosol. Aspartate transaminase (EC 2.6.1.1), encoded by k141_35_49 or k141_67_147 or k141_80_198.
- L-Asparagine + H2O → L-Aspartate + Ammonium in the periplasm. L-asparaginase (EC 3.5.1.1, 3.5.1.38, 3.5.5.4), encoded by k141_46_94 or k141_48_177.
- L-Asparagine + H2O → L-Aspartate + Ammonium in the cytosol. L-asparaginase (EC 3.5.1.1, 3.5.1.38, 3.5.5.4), encoded by k141_46_94 or k141_48_177 or k141_77_245.
- L-Aspartate + ATP + L-Glutamine + H2O → AMP + L-Asparagine + L-Glutamate + H+ + Diphosphate in the cytosol. Asparagine synthase (glutamine-hydrolysing) (EC 6.3.5.4), encoded by k141_48_153 or k141_77_245.
- L-Aspartate + ATP + Ammonium → AMP + L-Asparagine + H+ + Diphosphate in the cytosol. Asparagine synthetase (EC 6.3.1.1, 6.3.5.4), encoded by k141_46_94 or k141_48_153 or k141_72_363.
- L-Aspartate + H2O + O2 → Hydrogen peroxide + Ammonium + Oxaloacetate in the cytosol. L-aspartate oxidase (EC 1.4.3.16, 1.4.3.2), encoded by k141_63_15.
- L-Aspartate → Fumarate + Ammonium in the cytosol. L-aspartase (EC 4.3.1.1), encoded by k141_46_92.